Reactions with no subsystem in an organism or community that the file does not name (part 3 of 4)
Subsystem of allOutput (diCenzo-GC/S_meliloti_pSymA_swapping), a genome-scale metabolic model of an organism or community that the file does not name. It holds 454 reactions and 378 genes.

229. 15-methyl-3-hydroxy-hexa-decanoyl-ACP hydro-lyase, EC 4.2.1.0
   15-methyl-3-hydroxy-hexa-decanoyl-ACP <-> H2O + 15-methyl-trans-hexa-dec-2-enoyl-ACP  (cytosol)
   Genes: (smc02092 or smc04277) or (smc02092 or smc04277)

230. 15-methyl-trans-hexa-dec-2-enoyl-ACP:NADP+ oxidoreductase (A-specific), EC 1.3.1.0
   NADPH + H+ + 15-methyl-trans-hexa-dec-2-enoyl-ACP -> NADP + 15-methyl-hexa-decanoyl-ACP  (cytosol)
   Genes: Annotated_BL225C.CDS.12904

231. 15-methyl-hexa-decanoyl-ACP:[acyl-carrier-protein] transferase, EC 2.3.1.0
   CoA + 15-methyl-hexa-decanoyl-ACP -> fa11coa + ACP  (cytosol)
   Genes: unknown gene

232. 15-methyl-trans-hexa-dec-2-enoyl-ACP:NAD+ oxidoreductase (A-specific), EC 1.3.1.0
   NADH + H+ + 15-methyl-trans-hexa-dec-2-enoyl-ACP -> NAD + 15-methyl-hexa-decanoyl-ACP  (cytosol)
   Genes: (smc00005 or smc00326) or ((smc00005 or smc00326) or (Annotated_BL225C.CDS.11282))

233. 13-methyl-trans-tetra-dec-2-enoyl-ACP:NAD+ oxidoreductase (A-specific), EC 1.3.1.0
   NADH + H+ + 13-methyl-trans-tetra-dec-2-enoyl-ACP -> NAD + 13-methyl-tetra-decanoyl-ACP  (cytosol)
   Genes: (smc00005 or smc00326) or ((smc00005 or smc00326) or (Annotated_BL225C.CDS.11282))

234. 11-methyl-trans-dodec-2-enoyl-ACP:NAD+ oxidoreductase (A-specific), EC 1.3.1.0
   NADH + H+ + 11-methyl-trans-dodec-2-enoyl-ACP -> NAD + 11-methyl-dodecanoyl-ACP  (cytosol)
   Genes: (smc00005 or smc00326) or ((smc00005 or smc00326) or (Annotated_BL225C.CDS.11282))

235. 9-methyl-trans-dec-2-enoyl-ACP:NAD+ oxidoreductase (A-specific), EC 1.3.1.0
   NADH + H+ + 9-methyl-trans-dec-2-enoyl-ACP -> NAD + 9-methyl-decanoyl-ACP  (cytosol)
   Genes: (smc00005 or smc00326) or ((smc00005 or smc00326) or (Annotated_BL225C.CDS.11282))

236. 7-methyl-trans-oct-2-enoyl-ACP:NAD+ oxidoreductase (A-specific), EC 1.3.1.0
   NADH + H+ + 7-methyl-trans-oct-2-enoyl-ACP -> NAD + 7-methyl-octanoyl-ACP  (cytosol)
   Genes: (smc00005 or smc00326) or ((smc00005 or smc00326) or (Annotated_BL225C.CDS.11282))

237. 2-methylpropionyl-ACP:malonyl-[acyl-carrier-protein] C-acyltransferase (decarboxylating), EC 2.3.1.0
   H+ + Malonyl-acyl-carrierprotein- + isobutyryl-ACP -> CO2 + ACP + 4-methyl-3-oxo-pentanoyl-ACP  (cytosol)
   Genes: ((smc01785 and (smc00574 or smc04273 or smc04275)) or smc00327) or (((smc01785 and (smc00574 or smc04273 or smc04275)) or smc00327))

238. 4-methyl-3-oxo-pentanoyl-ACP:NADP+ oxidoreductase, EC 1.1.1.0
   NADPH + H+ + 4-methyl-3-oxo-pentanoyl-ACP <-> NADP + 4-methyl-3-hydroxy-pentanoyl-ACP  (cytosol)
   Genes: (smc02522 or smc00778 or smc00264 or Annotated_BL225C.CDS.12239 or Annotated_BL225C.CDS.11895 or Annotated_BL225C.CDS.11781 or smc02037 or smc00372 or smc01157 or smc00136 or smc01571 or smc00572 or smc04391 or smc02041 or Annotated_BL225C.CDS.13631 or Annotated_BL225C.CDS.11763 or Annotated_BL225C.CDS.13170 or smc01991 or Annotated_BL225C.CDS.11895 or smc00268 or smc00880) or ((smc02522 or smc00778 or smc00264 or smc02037 or smc00372 or smc01157 or smc00136 or smc01571 or smc00572 or smc04391 or smc02041 or smc01991 or smc00268 or smc00880) or (Annotated_BL225C.CDS.10952 or Annotated_BL225C.CDS.11645 or Annotated_BL225C.CDS.3958))

239. 4-methyl-3-hydroxy-pentanoyl-ACP hydro-lyase, EC 4.2.1.0
   4-methyl-3-hydroxy-pentanoyl-ACP <-> H2O + 4-methyl-trans-pent-2-enoyl-ACP  (cytosol)
   Genes: (smc02092 or smc04277) or (smc02092 or smc04277)

240. 4-methyl-trans-pent-2-enoyl-ACP:NADP+ oxidoreductase (A-specific), EC 1.3.1.0
   NADPH + H+ + 4-methyl-trans-pent-2-enoyl-ACP -> NADP + 4-methyl-pentanoyl-ACP  (cytosol)
   Genes: Annotated_BL225C.CDS.12904

241. 4-methyl-pentanoyl-ACP:malonyl-[acyl-carrier-protein] C-acyltransferase (decarboxylating), EC 2.3.1.0
   H+ + Malonyl-acyl-carrierprotein- + 4-methyl-pentanoyl-ACP -> CO2 + ACP + 6-methyl-3-oxo-heptanoyl-ACP  (cytosol)
   Genes: ((smc01785 and (smc00574 or smc04273 or smc04275)) or smc00327) or (((smc01785 and (smc00574 or smc04273 or smc04275)) or smc00327))

242. 6-methyl-3-oxo-heptanoyl-ACP:NADP+ oxidoreductase, EC 1.1.1.0
   NADPH + H+ + 6-methyl-3-oxo-heptanoyl-ACP <-> NADP + 6-methyl-3-hydroxy-heptanoyl-ACP  (cytosol)
   Genes: (smc02522 or smc00778 or smc00264 or Annotated_BL225C.CDS.12239 or Annotated_BL225C.CDS.11895 or Annotated_BL225C.CDS.11781 or smc02037 or smc00372 or smc01157 or smc00136 or smc01571 or smc00572 or smc04391 or smc02041 or Annotated_BL225C.CDS.13631 or Annotated_BL225C.CDS.11763 or Annotated_BL225C.CDS.13170 or smc01991 or Annotated_BL225C.CDS.11895 or smc00268 or smc00880) or ((smc02522 or smc00778 or smc00264 or smc02037 or smc00372 or smc01157 or smc00136 or smc01571 or smc00572 or smc04391 or smc02041 or smc01991 or smc00268 or smc00880) or (Annotated_BL225C.CDS.10952 or Annotated_BL225C.CDS.11645 or Annotated_BL225C.CDS.3958))

243. 6-methyl-3-hydroxy-heptanoyl-ACP hydro-lyase, EC 4.2.1.0
   6-methyl-3-hydroxy-heptanoyl-ACP <-> H2O + 6-methyl-trans-hept-2-enoyl-ACP  (cytosol)
   Genes: (smc02092 or smc04277) or (smc02092 or smc04277)

244. 6-methyl-trans-hept-2-enoyl-ACP:NADP+ oxidoreductase (A-specific), EC 1.3.1.0
   NADPH + H+ + 6-methyl-trans-hept-2-enoyl-ACP -> NADP + 6-methyl-heptanoyl-ACP  (cytosol)
   Genes: Annotated_BL225C.CDS.12904

245. 6-methyl-heptanoyl-ACP:malonyl-[acyl-carrier-protein] C-acyltransferase (decarboxylating), EC 2.3.1.0
   H+ + Malonyl-acyl-carrierprotein- + 6-methyl-heptanoyl-ACP -> CO2 + ACP + 8-methyl-3-oxo-nonanoyl-ACP  (cytosol)
   Genes: ((smc01785 and (smc00574 or smc04273 or smc04275)) or smc00327) or (((smc01785 and (smc00574 or smc04273 or smc04275)) or smc00327))

246. 8-methyl-3-oxo-nonanoyl-ACP:NADP+ oxidoreductase, EC 1.1.1.0
   NADPH + H+ + 8-methyl-3-oxo-nonanoyl-ACP <-> NADP + 8-methyl-3-hydroxy-nonanoyl-ACP  (cytosol)
   Genes: (smc02522 or smc00778 or smc00264 or Annotated_BL225C.CDS.12239 or Annotated_BL225C.CDS.11895 or Annotated_BL225C.CDS.11781 or smc02037 or smc00372 or smc01157 or smc00136 or smc01571 or smc00572 or smc04391 or smc02041 or Annotated_BL225C.CDS.13631 or Annotated_BL225C.CDS.11763 or Annotated_BL225C.CDS.13170 or smc01991 or Annotated_BL225C.CDS.11895 or smc00268 or smc00880) or ((smc02522 or smc00778 or smc00264 or smc02037 or smc00372 or smc01157 or smc00136 or smc01571 or smc00572 or smc04391 or smc02041 or smc01991 or smc00268 or smc00880) or (Annotated_BL225C.CDS.10952 or Annotated_BL225C.CDS.11645 or Annotated_BL225C.CDS.3958))

247. 8-methyl-3-hydroxy-nonanoyl-ACP hydro-lyase, EC 4.2.1.0
   8-methyl-3-hydroxy-nonanoyl-ACP <-> H2O + 8-methyl-trans-non-2-enoyl-ACP  (cytosol)
   Genes: (smc02092 or smc04277) or (smc02092 or smc04277)

248. 8-methyl-trans-non-2-enoyl-ACP:NADP+ oxidoreductase (A-specific), EC 1.3.1.0
   NADPH + H+ + 8-methyl-trans-non-2-enoyl-ACP -> NADP + 8-methyl-nonanoyl-ACP  (cytosol)
   Genes: Annotated_BL225C.CDS.12904

249. 8-methyl-nonanoyl-ACP:malonyl-[acyl-carrier-protein] C-acyltransferase (decarboxylating), EC 2.3.1.0
   H+ + Malonyl-acyl-carrierprotein- + 8-methyl-nonanoyl-ACP -> CO2 + ACP + 10-methyl-3-oxo-undecanoyl-ACP  (cytosol)
   Genes: ((smc01785 and (smc00574 or smc04273 or smc04275)) or smc00327) or (((smc01785 and (smc00574 or smc04273 or smc04275)) or smc00327))

250. 10-methyl-3-oxo-undecanoyl-ACP:NADP+ oxidoreductase, EC 1.1.1.0
   NADPH + H+ + 10-methyl-3-oxo-undecanoyl-ACP <-> NADP + 10-methyl-3-hydroxy-undecanoyl-ACP  (cytosol)
   Genes: (smc02522 or smc00778 or smc00264 or Annotated_BL225C.CDS.12239 or Annotated_BL225C.CDS.11895 or Annotated_BL225C.CDS.11781 or smc02037 or smc00372 or smc01157 or smc00136 or smc01571 or smc00572 or smc04391 or smc02041 or Annotated_BL225C.CDS.13631 or Annotated_BL225C.CDS.11763 or Annotated_BL225C.CDS.13170 or smc01991 or Annotated_BL225C.CDS.11895 or smc00268 or smc00880) or ((smc02522 or smc00778 or smc00264 or smc02037 or smc00372 or smc01157 or smc00136 or smc01571 or smc00572 or smc04391 or smc02041 or smc01991 or smc00268 or smc00880) or (Annotated_BL225C.CDS.10952 or Annotated_BL225C.CDS.11645 or Annotated_BL225C.CDS.3958))

251. 10-methyl-3-hydroxy-undecanoyl-ACP hydro-lyase, EC 4.2.1.0
   10-methyl-3-hydroxy-undecanoyl-ACP <-> H2O + 10-methyl-trans-undec-2-enoyl-ACP  (cytosol)
   Genes: (smc02092 or smc04277) or (smc02092 or smc04277)

252. 10-methyl-trans-undec-2-enoyl-ACP:NADP+ oxidoreductase (A-specific), EC 1.3.1.0
   NADPH + H+ + 10-methyl-trans-undec-2-enoyl-ACP -> NADP + 10-methyl-undecanoyl-ACP  (cytosol)
   Genes: Annotated_BL225C.CDS.12904

253. 10-methyl-undecanoyl-ACP:malonyl-[acyl-carrier-protein] C-acyltransferase (decarboxylating), EC 2.3.1.0
   H+ + Malonyl-acyl-carrierprotein- + 10-methyl-undecanoyl-ACP -> CO2 + ACP + 12-methyl-3-oxo-tridecanoyl-ACP  (cytosol)
   Genes: ((smc01785 and (smc00574 or smc04273 or smc04275)) or smc00327) or (((smc01785 and (smc00574 or smc04273 or smc04275)) or smc00327))

254. 12-methyl-3-oxo-tridecanoyl-ACP:NADP+ oxidoreductase, EC 1.1.1.0
   NADPH + H+ + 12-methyl-3-oxo-tridecanoyl-ACP <-> NADP + 12-methyl-3-hydroxy-tridecanoyl-ACP  (cytosol)
   Genes: (smc02522 or smc00778 or smc00264 or Annotated_BL225C.CDS.12239 or Annotated_BL225C.CDS.11895 or Annotated_BL225C.CDS.11781 or smc02037 or smc00372 or smc01157 or smc00136 or smc01571 or smc00572 or smc04391 or smc02041 or Annotated_BL225C.CDS.13631 or Annotated_BL225C.CDS.11763 or Annotated_BL225C.CDS.13170 or smc01991 or Annotated_BL225C.CDS.11895 or smc00268 or smc00880) or ((smc02522 or smc00778 or smc00264 or smc02037 or smc00372 or smc01157 or smc00136 or smc01571 or smc00572 or smc04391 or smc02041 or smc01991 or smc00268 or smc00880) or (Annotated_BL225C.CDS.10952 or Annotated_BL225C.CDS.11645 or Annotated_BL225C.CDS.3958))

255. 12-methyl-3-hydroxy-tridecanoyl-ACP hydro-lyase, EC 4.2.1.0
   12-methyl-3-hydroxy-tridecanoyl-ACP <-> H2O + 12-methyl-trans-tridec-2-enoyl-ACP  (cytosol)
   Genes: (smc02092 or smc04277) or (smc02092 or smc04277)

256. 12-methyl-trans-tridec-2-enoyl-ACP:NADP+ oxidoreductase (A-specific), EC 1.3.1.0
   NADPH + H+ + 12-methyl-trans-tridec-2-enoyl-ACP -> NADP + 12-methyl-tridecanoyl-ACP  (cytosol)
   Genes: Annotated_BL225C.CDS.12904

257. 12-methyl-tridecanoyl-ACP:malonyl-[acyl-carrier-protein] C-acyltransferase (decarboxylating), EC 2.3.1.0
   H+ + Malonyl-acyl-carrierprotein- + 12-methyl-tridecanoyl-ACP -> CO2 + ACP + 14-methyl-3-oxo-pentadecanoyl-ACP  (cytosol)
   Genes: ((smc01785 and (smc00574 or smc04273 or smc04275)) or smc00327) or (((smc01785 and (smc00574 or smc04273 or smc04275)) or smc00327))

258. 14-methyl-3-oxo-pentadecanoyl-ACP:NADP+ oxidoreductase, EC 1.1.1.0
   NADPH + H+ + 14-methyl-3-oxo-pentadecanoyl-ACP <-> NADP + 14-methyl-3-hydroxy-pentadecanoyl-ACP  (cytosol)
   Genes: (smc02522 or smc00778 or smc00264 or Annotated_BL225C.CDS.12239 or Annotated_BL225C.CDS.11895 or Annotated_BL225C.CDS.11781 or smc02037 or smc00372 or smc01157 or smc00136 or smc01571 or smc00572 or smc04391 or smc02041 or Annotated_BL225C.CDS.13631 or Annotated_BL225C.CDS.11763 or Annotated_BL225C.CDS.13170 or smc01991 or Annotated_BL225C.CDS.11895 or smc00268 or smc00880) or ((smc02522 or smc00778 or smc00264 or smc02037 or smc00372 or smc01157 or smc00136 or smc01571 or smc00572 or smc04391 or smc02041 or smc01991 or smc00268 or smc00880) or (Annotated_BL225C.CDS.10952 or Annotated_BL225C.CDS.11645 or Annotated_BL225C.CDS.3958))

259. 14-methyl-3-hydroxy-pentadecanoyl-ACP hydro-lyase, EC 4.2.1.0
   14-methyl-3-hydroxy-pentadecanoyl-ACP <-> H2O + 14-methyl-trans-pentadec-2-enoyl-ACP  (cytosol)
   Genes: (smc02092 or smc04277) or (smc02092 or smc04277)

260. 14-methyl-trans-pentadec-2-enoyl-ACP:NADP+ oxidoreductase (A-specific), EC 1.3.1.0
   NADPH + H+ + 14-methyl-trans-pentadec-2-enoyl-ACP -> NADP + 14-methyl-pentadecanoyl-ACP  (cytosol)
   Genes: Annotated_BL225C.CDS.12904

261. 14-methyl-trans-pentadec-2-enoyl-ACP:NAD+ oxidoreductase (A-specific), EC 1.3.1.0
   NADH + H+ + 14-methyl-trans-pentadec-2-enoyl-ACP -> NAD + 14-methyl-pentadecanoyl-ACP  (cytosol)
   Genes: (smc00005 or smc00326) or ((smc00005 or smc00326) or (Annotated_BL225C.CDS.11282))

262. 12-methyl-trans-tridec-2-enoyl-ACP:NAD+ oxidoreductase (A-specific), EC 1.3.1.0
   NADH + H+ + 12-methyl-trans-tridec-2-enoyl-ACP -> NAD + 12-methyl-tridecanoyl-ACP  (cytosol)
   Genes: (smc00005 or smc00326) or ((smc00005 or smc00326) or (Annotated_BL225C.CDS.11282))

263. 10-methyl-trans-undec-2-enoyl-ACP:NAD+ oxidoreductase (A-specific), EC 1.3.1.0
   NADH + H+ + 10-methyl-trans-undec-2-enoyl-ACP -> NAD + 10-methyl-undecanoyl-ACP  (cytosol)
   Genes: (smc00005 or smc00326) or ((smc00005 or smc00326) or (Annotated_BL225C.CDS.11282))

264. 8-methyl-trans-non-2-enoyl-ACP:NAD+ oxidoreductase (A-specific), EC 1.3.1.0
   NADH + H+ + 8-methyl-trans-non-2-enoyl-ACP -> NAD + 8-methyl-nonanoyl-ACP  (cytosol)
   Genes: (smc00005 or smc00326) or ((smc00005 or smc00326) or (Annotated_BL225C.CDS.11282))

265. 6-methyl-trans-hept-2-enoyl-ACP:NAD+ oxidoreductase (A-specific), EC 1.3.1.0
   NADH + H+ + 6-methyl-trans-hept-2-enoyl-ACP -> NAD + 6-methyl-heptanoyl-ACP  (cytosol)
   Genes: (smc00005 or smc00326) or ((smc00005 or smc00326) or (Annotated_BL225C.CDS.11282))

266. 4-methyl-trans-pent-2-enoyl-ACP:NAD+ oxidoreductase (A-specific), EC 1.3.1.0
   NADH + H+ + 4-methyl-trans-pent-2-enoyl-ACP -> NAD + 4-methyl-pentanoyl-ACP  (cytosol)
   Genes: (smc00005 or smc00326) or ((smc00005 or smc00326) or (Annotated_BL225C.CDS.11282))

267. 3-Oxooctodecanoyl-ACP:malonyl-[acyl-carrier-protein] C-acyltransferase (decarboxylating), EC 2.3.1.0
   H+ + hexadecanoyl-acp + Malonyl-acyl-carrierprotein- -> CO2 + ACP + 3-Oxooctodecanoyl-ACP  (cytosol)
   Genes: ((smc01785 and (smc00574 or smc04273 or smc04275)) or smc00327) or (((smc01785 and (smc00574 or smc04273 or smc04275)) or smc00327))

268. 3-Hydroxyoctodecanoyl-ACP:NADP+ oxidoreductase, EC 1.1.1.0
   NADPH + H+ + 3-Oxooctodecanoyl-ACP <-> NADP + 3-Hydroxyoctodecanoyl-ACP  (cytosol)
   Genes: (smc02522 or smc00778 or smc00264 or Annotated_BL225C.CDS.12239 or Annotated_BL225C.CDS.11895 or Annotated_BL225C.CDS.11781 or smc02037 or smc00372 or smc01157 or smc00136 or smc01571 or smc00572 or smc04391 or smc02041 or Annotated_BL225C.CDS.13631 or Annotated_BL225C.CDS.11763 or Annotated_BL225C.CDS.13170 or smc01991 or Annotated_BL225C.CDS.11895 or smc00268 or smc00880) or ((smc02522 or smc00778 or smc00264 or smc02037 or smc00372 or smc01157 or smc00136 or smc01571 or smc00572 or smc04391 or smc02041 or smc01991 or smc00268 or smc00880) or (Annotated_BL225C.CDS.10952 or Annotated_BL225C.CDS.11645 or Annotated_BL225C.CDS.3958))

269. trans-Octodec-2-enoyl-ACP hydro-lyase, EC 4.2.1.0
   3-Hydroxyoctodecanoyl-ACP <-> H2O + trans-Octodec-2-enoyl-ACP  (cytosol)
   Genes: (smc02092 or smc04277) or (smc02092 or smc04277)

270. Octodecanoyl-ACP:NADP+ oxidoreductase (A-specific), EC 1.3.1.0
   NADPH + H+ + trans-Octodec-2-enoyl-ACP -> NADP + Octodecanoyl-ACP  (cytosol)
   Genes: Annotated_BL225C.CDS.12904

271. trans-Octodec-2-enoyl-ACP:NAD+ oxidoreductase (A-specific), EC 1.3.1.0
   NADH + H+ + trans-Octodec-2-enoyl-ACP -> NAD + Octodecanoyl-ACP  (cytosol)
   Genes: (smc00005 or smc00326) or ((smc00005 or smc00326) or (Annotated_BL225C.CDS.11282))

272. diacylglycerol kinase (n-C18:0), EC 2.7.1.107
   ATP + 1,2-Diacyl-sn-glycerol dioctadecanoyl <-> ADP + 1,2-dioctadecanoyl-sn-glycerol 3-phosphate  (cytosol)
   Genes: smc04213 or smc04213

273. CDP-diacylglycerol synthetase (n-C18:0), EC 2.7.7.41
   CTP + 1,2-dioctadecanoyl-sn-glycerol 3-phosphate <-> PPi + CDP-1,2-dioctadecanoylglycerol  (cytosol)
   Genes: (smc02157 or smc02096) or ((smc02157 or smc02096))

274. Phosphatidylglycerol synthase (n-C18:0), EC 2.7.8.5
   Glycerol-3-phosphate + CDP-1,2-dioctadecanoylglycerol <-> CMP + Phosphatidylglycerophosphate dioctadecanoyl  (cytosol)
   Genes: (smc02159 or smc00601) or ((smc02159 or smc00601))

275. phosphatidylglycerol phosphate phosphatase (n-C18:0), EC 3.1.3.27
   H2O + Phosphatidylglycerophosphate dioctadecanoyl -> H+ + Phosphate + Phosphatidylglycerol dioctadecanoyl  (cytosol)
   Genes: smc04406 or (smc04406)

276. Phosphatidylserine syntase (n-C18:0), EC 2.7.8.8
   L-Serine + CDP-1,2-dioctadecanoylglycerol -> H+ + CMP + phosphatidylserine dioctadecanoyl  (cytosol)
   Genes: smc00552 or (smc00552 or (Annotated_BL225C.CDS.4598))

277. Phosphatidylserine decarboxylase (n-C18:0), EC 4.1.1.65
   2 H+ + phosphatidylserine dioctadecanoyl <-> CO2 + phosphatidylethanolamine dioctadecanoyl  (cytosol)
   Genes: smc00551 or (smc00551)

278. diacylglycerol kinase (n-C14:0), EC 2.7.1.107
   ATP + 1,2-Diacyl-sn-glycerol ditetradecanoyl <-> ADP + 1,2-ditetradecanoyl-sn-glycerol 3-phosphate  (cytosol)
   Genes: smc04213 or smc04213

279. CDP-diacylglycerol synthetase (n-C14:0), EC 2.7.7.41
   CTP + 1,2-ditetradecanoyl-sn-glycerol 3-phosphate <-> PPi + CDP-1,2-ditetradecanoylglycerol  (cytosol)
   Genes: (smc02157 or smc02096) or ((smc02157 or smc02096))

280. Phosphatidylglycerol synthase (n-C14:0), EC 2.7.8.5
   Glycerol-3-phosphate + CDP-1,2-ditetradecanoylglycerol <-> CMP + Phosphatidylglycerophosphate ditetradecanoyl  (cytosol)
   Genes: (smc02159 or smc00601) or ((smc02159 or smc00601))

281. phosphatidylglycerol phosphate phosphatase (n-C14:0), EC 3.1.3.27
   H2O + Phosphatidylglycerophosphate ditetradecanoyl -> H+ + Phosphate + Phosphatidylglycerol ditetradecanoyl  (cytosol)
   Genes: smc04406 or (smc04406)

282. Phosphatidylserine syntase (n-C14:0), EC 2.7.8.8
   L-Serine + CDP-1,2-ditetradecanoylglycerol -> H+ + CMP + phosphatidylserine ditetradecanoyl  (cytosol)
   Genes: smc00552 or (smc00552 or (Annotated_BL225C.CDS.4598))

283. Phosphatidylserine decarboxylase (n-C14:0), EC 4.1.1.65
   2 H+ + phosphatidylserine ditetradecanoyl <-> CO2 + phosphatidylethanolamine ditetradecanoyl  (cytosol)
   Genes: smc00551 or (smc00551)

284. diacylglycerol kinase (n-C18:1), EC 2.7.1.107
   1,2-Diacyl-sn-glycerol dioctadec-11-enoyl + ATP <-> ADP + 1,2-dioctadec-11-enoyl-sn-glycerol 3-phosphate  (cytosol)
   Genes: smc04213 or smc04213

285. CDP-diacylglycerol synthetase (n-C18:1), EC 2.7.7.41
   CTP + 1,2-dioctadec-11-enoyl-sn-glycerol 3-phosphate <-> PPi + CDP-1,2-dioctadec-11-enoylglycerol  (cytosol)
   Genes: (smc02157 or smc02096) or ((smc02157 or smc02096))

286. Phosphatidylglycerol synthase (n-C18:1), EC 2.7.8.5
   Glycerol-3-phosphate + CDP-1,2-dioctadec-11-enoylglycerol <-> CMP + Phosphatidylglycerophosphate dioctadec-11-enoyl  (cytosol)
   Genes: (smc02159 or smc00601) or ((smc02159 or smc00601))

287. phosphatidylglycerol phosphate phosphatase (n-C18:1), EC 3.1.3.27
   H2O + Phosphatidylglycerophosphate dioctadec-11-enoyl -> Phosphatidylglycerol dioctadec-11-enoyl + H+ + Phosphate  (cytosol)
   Genes: smc04406 or (smc04406)

288. Phosphatidylserine syntase (n-C18:1), EC 2.7.8.8
   L-Serine + CDP-1,2-dioctadec-11-enoylglycerol -> H+ + CMP + phosphatidylserine dioctadec-11-enoyl  (cytosol)
   Genes: smc00552 or (smc00552 or (Annotated_BL225C.CDS.4598))

289. Phosphatidylserine decarboxylase (n-C18:1), EC 4.1.1.65
   2 H+ + phosphatidylserine dioctadec-11-enoyl <-> phosphatidylethanolamine dioctadec-11-enoyl + CO2  (cytosol)
   Genes: smc00551 or (smc00551)

290. glycerol-3-phosphate acyltransferase (C18:1), EC 2.3.1.15
   Glycerol-3-phosphate + Octadecenoyl-ACP -> ACP + 1-octadec-11-enoyl-sn-glycerol 3-phosphate  (cytosol)
   Genes: (smc01362 and smc01784) or ((smc01362 and smc01784))

291. Lysophospholipase L1 (2-acylglycerophosphotidate, n-C18:1) (periplasm), EC 3.1.1.5
   H2O + 1-octadec-11-enoyl-sn-glycerol 3-phosphate <-> H+ + Glycerol-3-phosphate + octadecenoate  (cytosol)
   Genes: (smc04041 or smc02818) or ((smc04041 or smc02818))

292. glycerol-3-phosphate acyltransferase (C12:0), EC 2.3.1.15
   Glycerol-3-phosphate + Dodecanoyl-ACP -> ACP + 1-dodecanoyl-sn-glycerol 3-phosphate  (cytosol)
   Genes: (smc01362 and smc01784) or ((smc01362 and smc01784))

293. 1-tetradecanoyl-sn-glycerol 3-phosphate O-acyltransferase (n-C12:0), EC 2.3.1.51
   Dodecanoyl-ACP + 1-dodecanoyl-sn-glycerol 3-phosphate -> ACP + 1,2-didodecanoyl-sn-glycerol 3-phosphate  (cytosol)
   Genes: (smc02158 or smc01116) or ((smc02158 or smc01116))

294. diacylglycerol kinase (n-C12:0), EC 2.7.1.107
   ATP + 1,2-Diacyl-sn-glycerol didodecanoyl <-> ADP + 1,2-didodecanoyl-sn-glycerol 3-phosphate  (cytosol)
   Genes: smc04213 or smc04213

295. CDP-diacylglycerol synthetase (n-C12:0), EC 2.7.7.41
   CTP + 1,2-didodecanoyl-sn-glycerol 3-phosphate <-> PPi + CDP-1,2-didodecanoylglycerol  (cytosol)
   Genes: (smc02157 or smc02096) or ((smc02157 or smc02096))

296. Phosphatidylglycerol synthase (n-C12:0), EC 2.7.8.5
   Glycerol-3-phosphate + CDP-1,2-didodecanoylglycerol <-> CMP + Phosphatidylglycerophosphate didodecanoyl  (cytosol)
   Genes: (smc02159 or smc00601) or ((smc02159 or smc00601))

297. phosphatidylglycerol phosphate phosphatase (n-C14:0), EC 3.1.3.27
   H2O + Phosphatidylglycerophosphate didodecanoyl -> H+ + Phosphate + Phosphatidylglycerol didodecanoyl  (cytosol)
   Genes: smc04406 or (smc04406)

298. Phosphatidylserine syntase (n-C12:0), EC 2.7.8.8
   L-Serine + CDP-1,2-didodecanoylglycerol -> H+ + CMP + phosphatidylserine didodecanoyl  (cytosol)
   Genes: smc00552 or (smc00552 or (Annotated_BL225C.CDS.4598))

299. Phosphatidylserine decarboxylase (n-C12:0), EC 4.1.1.65
   2 H+ + phosphatidylserine didodecanoyl <-> CO2 + phosphatidylethanolamine didodecanoyl  (cytosol)
   Genes: smc00551 or (smc00551)

300. Lysophospholipase L1 (2-acylglycerophosphotidate, n-C12:0) (periplasm), EC 3.1.1.5
   H2O + 1-dodecanoyl-sn-glycerol 3-phosphate <-> H+ + Glycerol-3-phosphate + ddca  (cytosol)
   Genes: (smc04041 or smc02818) or ((smc04041 or smc02818))

301. glycerol-3-phosphate acyltransferase (C14:0), EC 2.3.1.15
   Glycerol-3-phosphate + Myristoyl-ACP -> ACP + 1-tetradecanoyl-sn-glycerol 3-phosphate  (cytosol)
   Genes: (smc01362 and smc01784) or ((smc01362 and smc01784))

302. Lysophospholipase L1 (2-acylglycerophosphotidate, n-C14:0) (periplasm), EC 3.1.1.5
   H2O + 1-tetradecanoyl-sn-glycerol 3-phosphate <-> H+ + Glycerol-3-phosphate + Myristic acid  (cytosol)
   Genes: (smc04041 or smc02818) or ((smc04041 or smc02818))

303. glycerol-3-phosphate acyltransferase (C14:1), EC 2.3.1.15
   Glycerol-3-phosphate + Tetradecenoyl-ACP -> ACP + 1-tetradec-7-enoyl-sn-glycerol 3-phosphate  (cytosol)
   Genes: (smc01362 and smc01784) or ((smc01362 and smc01784))

304. 1-tetradec-7-enoyl-sn-glycerol 3-phosphate O-acyltransferase (n-C14:1), EC 2.3.1.51
   Tetradecenoyl-ACP + 1-tetradec-7-enoyl-sn-glycerol 3-phosphate -> ACP + 1,2-ditetradec-7-enoyl-sn-glycerol 3-phosphate  (cytosol)
   Genes: (smc02158 or smc01116) or ((smc02158 or smc01116))

305. diacylglycerol kinase (n-C14:1), EC 2.7.1.107
   ATP + 1,2-Diacyl-sn-glycerol ditetradec-7-enoyl <-> ADP + 1,2-ditetradec-7-enoyl-sn-glycerol 3-phosphate  (cytosol)
   Genes: smc04213 or smc04213

306. CDP-diacylglycerol synthetase (n-C14:1), EC 2.7.7.41
   CTP + 1,2-ditetradec-7-enoyl-sn-glycerol 3-phosphate <-> PPi + CDP-1,2-ditetradec-7-enoylglycerol  (cytosol)
   Genes: (smc02157 or smc02096) or ((smc02157 or smc02096))

307. Phosphatidylglycerol synthase (n-C14:1), EC 2.7.8.5
   Glycerol-3-phosphate + CDP-1,2-ditetradec-7-enoylglycerol <-> CMP + Phosphatidylglycerophosphate ditetradec-7-enoyl  (cytosol)
   Genes: (smc02159 or smc00601) or ((smc02159 or smc00601))

308. phosphatidylglycerol phosphate phosphatase (n-C14:1), EC 3.1.3.27
   H2O + Phosphatidylglycerophosphate ditetradec-7-enoyl -> H+ + Phosphate + Phosphatidylglycerol ditetradec-7-enoyl  (cytosol)
   Genes: smc04406 or (smc04406)

309. Phosphatidylserine syntase (n-C14:1), EC 2.7.8.8
   L-Serine + CDP-1,2-ditetradec-7-enoylglycerol -> H+ + CMP + phosphatidylserine ditetradec-7-enoyl  (cytosol)
   Genes: smc00552 or (smc00552 or (Annotated_BL225C.CDS.4598))

310. Phosphatidylserine decarboxylase (n-C14:1), EC 4.1.1.65
   2 H+ + phosphatidylserine ditetradec-7-enoyl <-> CO2 + phosphatidylethanolamine ditetradec-7-enoyl  (cytosol)
   Genes: smc00551 or (smc00551)

311. Lysophospholipase L1 (2-acylglycerophosphotidate, n-C14:1) (periplasm), EC 3.1.1.5
   H2O + 1-tetradec-7-enoyl-sn-glycerol 3-phosphate -> tetradecenoate + H+ + Glycerol-3-phosphate  (cytosol)
   Genes: (smc04041 or smc02818) or ((smc04041 or smc02818))

312. glycerol-3-phosphate acyltransferase (C16:0), EC 2.3.1.15
   Glycerol-3-phosphate + Palmitoyl-ACP -> ACP + 1-hexadecanoyl-sn-glycerol 3-phosphate  (cytosol)
   Genes: (smc01362 and smc01784) or ((smc01362 and smc01784))

313. 1-hexadecanoyl-sn-glycerol 3-phosphate O-acyltransferase (n-C16:0), EC 2.3.1.51
   1-hexadecanoyl-sn-glycerol 3-phosphate + Palmitoyl-ACP -> ACP + 1,2-dihexadecanoyl-sn-glycerol 3-phosphate  (cytosol)
   Genes: (smc02158 or smc01116) or ((smc02158 or smc01116))

314. diacylglycerol kinase (n-C16:0), EC 2.7.1.107
   ATP + 1,2-Diacyl-sn-glycerol dihexadecanoyl <-> ADP + 1,2-dihexadecanoyl-sn-glycerol 3-phosphate  (cytosol)
   Genes: smc04213 or smc04213

315. CDP-diacylglycerol synthetase (n-C16:0), EC 2.7.7.41
   CTP + 1,2-dihexadecanoyl-sn-glycerol 3-phosphate <-> PPi + CDP-1,2-dihexadecanoylglycerol  (cytosol)
   Genes: (smc02157 or smc02096) or ((smc02157 or smc02096))

316. Phosphatidylglycerol synthase (n-C16:0), EC 2.7.8.5
   Glycerol-3-phosphate + CDP-1,2-dihexadecanoylglycerol <-> CMP + Phosphatidylglycerophosphate dihexadecanoyl  (cytosol)
   Genes: (smc02159 or smc00601) or ((smc02159 or smc00601))

317. phosphatidylglycerol phosphate phosphatase (n-C16:0), EC 3.1.3.27
   H2O + Phosphatidylglycerophosphate dihexadecanoyl -> H+ + Phosphate + Phosphatidylglycerol dihexadecanoyl  (cytosol)
   Genes: smc04406 or (smc04406)

318. Phosphatidylserine syntase (n-C16:0), EC 2.7.8.8
   L-Serine + CDP-1,2-dihexadecanoylglycerol -> H+ + CMP + phosphatidylserine dihexadecanoyl  (cytosol)
   Genes: smc00552 or (smc00552 or (Annotated_BL225C.CDS.4598))

319. Phosphatidylserine decarboxylase (n-C16:0), EC 4.1.1.65
   2 H+ + phosphatidylserine dihexadecanoyl <-> CO2 + phosphatidylethanolamine dihexadecanoyl  (cytosol)
   Genes: smc00551 or (smc00551)

320. Lysophospholipase L1 (2-acylglycerophosphotidate, n-C16:0) (periplasm), EC 3.1.1.5
   H2O + 1-hexadecanoyl-sn-glycerol 3-phosphate <-> H+ + Glycerol-3-phosphate + Palmitate  (cytosol)
   Genes: (smc04041 or smc02818) or ((smc04041 or smc02818))

321. glycerol-3-phosphate acyltransferase (C16:1), EC 2.3.1.15
   Glycerol-3-phosphate + Hexadecenoyl-ACP -> ACP + 1-hexadec-9-enoyl-sn-glycerol 3-phosphate  (cytosol)
   Genes: (smc01362 and smc01784) or ((smc01362 and smc01784))

322. 1-hexadec-7-enoyl-sn-glycerol 3-phosphate O-acyltransferase (n-C16:1), EC 2.3.1.51
   1-hexadec-9-enoyl-sn-glycerol 3-phosphate + Hexadecenoyl-ACP -> ACP + 1,2-dihexadec-9-enoyl-sn-glycerol 3-phosphate  (cytosol)
   Genes: (smc02158 or smc01116) or ((smc02158 or smc01116))

323. diacylglycerol kinase (n-C16:1), EC 2.7.1.107
   ATP + 1,2-Diacyl-sn-glycerol dihexadec-9-enoyl <-> ADP + 1,2-dihexadec-9-enoyl-sn-glycerol 3-phosphate  (cytosol)
   Genes: smc04213 or smc04213

324. CDP-diacylglycerol synthetase (n-C16:1), EC 2.7.7.41
   CTP + 1,2-dihexadec-9-enoyl-sn-glycerol 3-phosphate <-> PPi + CDP-1,2-dihexadec-9-enoylglycerol  (cytosol)
   Genes: (smc02157 or smc02096) or ((smc02157 or smc02096))

325. Phosphatidylglycerol synthase (n-C16:1), EC 2.7.8.5
   Glycerol-3-phosphate + CDP-1,2-dihexadec-9-enoylglycerol <-> CMP + Phosphatidylglycerophosphate dihexadec-9-enoyl  (cytosol)
   Genes: (smc02159 or smc00601) or ((smc02159 or smc00601))

326. phosphatidylglycerol phosphate phosphatase (n-C16:1), EC 3.1.3.27
   H2O + Phosphatidylglycerophosphate dihexadec-9-enoyl -> H+ + Phosphate + Phosphatidylglycerol dihexadec-9-enoyl  (cytosol)
   Genes: smc04406 or (smc04406)

327. Phosphatidylserine syntase (n-C16:1), EC 2.7.8.8
   L-Serine + CDP-1,2-dihexadec-9-enoylglycerol -> H+ + CMP + phosphatidylserine dihexadec-9-enoyl  (cytosol)
   Genes: smc00552 or (smc00552 or (Annotated_BL225C.CDS.4598))

328. Phosphatidylserine decarboxylase (n-C16:1), EC 4.1.1.65
   2 H+ + phosphatidylserine dihexadec-9-enoyl <-> CO2 + phosphatidylethanolamine dihexadec-9enoyl  (cytosol)
   Genes: smc00551 or (smc00551)

329. Lysophospholipase L1 (2-acylglycerophosphotidate, n-C16:1) (periplasm), EC 3.1.1.5
   H2O + 1-hexadec-9-enoyl-sn-glycerol 3-phosphate <-> H+ + Glycerol-3-phosphate + hexadecenoate  (cytosol)
   Genes: (smc04041 or smc02818) or ((smc04041 or smc02818))

330. glycerol-3-phosphate acyltransferase (C18:0), EC 2.3.1.15
   Glycerol-3-phosphate + Octadecanoyl-ACP -> ACP + 1-octadecanoyl-sn-glycerol 3-phosphate  (cytosol)
   Genes: (smc01362 and smc01784) or ((smc01362 and smc01784))

331. Lysophospholipase L1 (2-acylglycerophosphotidate, n-C18:0) (periplasm), EC 3.1.1.5
   H2O + 1-octadecanoyl-sn-glycerol 3-phosphate <-> H+ + Glycerol-3-phosphate + ocdca  (cytosol)
   Genes: (smc04041 or smc02818) or ((smc04041 or smc02818))

332. glycerol-3-phosphate dehydrogenase (menaquinone-8), EC 1.1.99.5
   Glycerol-3-phosphate + Menaquinone 8 -> Glycerone-phosphate + Menaquinol 8  (cytosol)
   Genes: smc02520 or (smc02520)

333. Lysophospholipase L2 (2-acylglycerophosphotidate, n-C12:0), EC 3.1.1.5
   H2O + 2-dodecanoyl-sn-glycerol 3-phosphate <-> H+ + Glycerol-3-phosphate + ddca  (cytosol)
   Genes: (smc04041 or smc02818) or ((smc04041 or smc02818))

334. Lysophospholipase L2 (2-acylglycerophosphotidate, n-C14:0), EC 3.1.1.5
   H2O + 2-tetradecanoyl-sn-glycerol 3-phosphate <-> H+ + Glycerol-3-phosphate + Myristic acid  (cytosol)
   Genes: (smc04041 or smc02818) or ((smc04041 or smc02818))

335. Lysophospholipase L2 (2-acylglycerophosphotidate, n-C16:0), EC 3.1.1.5
   H2O + 2-hexadecanoyl-sn-glycerol 3-phosphate <-> H+ + Glycerol-3-phosphate + Palmitate  (cytosol)
   Genes: (smc04041 or smc02818) or ((smc04041 or smc02818))

336. Lysophospholipase L2 (2-acylglycerophosphotidate, n-C16:1), EC 3.1.1.5
   H2O + 2-hexadec-9-enoyl-sn-glycerol 3-phosphate <-> H+ + Glycerol-3-phosphate + hexadecenoate  (cytosol)
   Genes: (smc04041 or smc02818) or ((smc04041 or smc02818))